One subsystem of Generated from BioCyc Pathway/Genome Database (SystemsBioinformatics/pub-data), a genome-scale metabolic model of Pseudomonas putida KT2440: 3 reactions.

reaction | equation | compartment | EC | gene rule | PMID
RXN-17957 | glyphosate + ATP -> alpha-D-ribose-1-[N-(phosphonomethyl)glycine]-5-triphosphate + adenine | CCO-CYTOSOL | 2.7.8.37 | - | -
RXN-17958 | alpha-D-ribose-1-[N-(phosphonomethyl)glycine]-5-triphosphate + H2O -> alpha-D-ribose-1-[N-(phosphonomethyl)glycine] 5-phosphate + diphosphate + H+ | CCO-CYTOSOL | 3.6.1.63 | - | -
RXN-17959 | alpha-D-ribose-1-[N-(phosphonomethyl)glycine] 5-phosphate + a reduced electron acceptor + S-adenosyl-L-methionine -> 5-phospho-alpha-D-ribose 1,2-cyclic phosphate + sarcosine + an oxidized electron acceptor + L-methionine + 5'-deoxyadenosine | CCO-CYTOSOL | 4.7.1.1 | - | -

Subsystem: glyphosate degradation III